ecMouseGEM_batch (ecModels, model): Transport reactions (part 18 of 34)
Organism: an organism that the file does not name
8332 reactions and 580 genes.

4121. (No1)
   4.6296e-05 prot_Q60714 [cytosol] + pmet_MA-R08941 [extracellular] -> Na+ [cytosol] + stearate [cytosol]
   Genes: Slc27a1

4122. (No2)
   4.6296e-05 prot_O88561 [cytosol] + pmet_MA-R08941 [extracellular] -> Na+ [cytosol] + stearate [cytosol]
   Genes: Slc27a3

4123. (No3)
   4.6296e-05 prot_Q91VE0 [cytosol] + pmet_MA-R08941 [extracellular] -> Na+ [cytosol] + stearate [cytosol]
   Genes: Slc27a4

4124. (No4)
   4.6296e-05 prot_E9Q9W4 [cytosol] + pmet_MA-R08941 [extracellular] -> Na+ [cytosol] + stearate [cytosol]
   Genes: Slc27a6

4125. MA-R09794
   tricosanoic acid [lysosome] -> tricosanoic acid [cytosol]

4126. (No1)
   ATP [cytosol] + H2O [cytosol] + tricosanoic acid [cytosol] + 5.2214e-06 prot_P41233 [cytosol] -> ADP [cytosol] + H+ [cytosol] + Pi [cytosol] + tricosanoic acid [extracellular]
   Genes: Abca1

4127. (arm)
   tricosanoic acid -> pmet_MA-R00326  (extracellular)
   Genes: Cd36 or Fabp1 or Fabp12 or Fabp2 or Fabp3 or Fabp4 or Fabp5 or Fabp6 or Fabp7 or Fabp9 or Slc27a1 or Slc27a3 or Slc27a4 or Slc27a6

4128. (No1)
   4.6296e-05 prot_Q08857 [cytosol] + pmet_MA-R00326 [extracellular] -> tricosanoic acid [cytosol]
   Genes: Cd36

4129. (No2)
   4.6296e-05 prot_P12710 [cytosol] + pmet_MA-R00326 [extracellular] -> tricosanoic acid [cytosol]
   Genes: Fabp1

4130. (No3)
   4.6296e-05 prot_Q9DAK4 [cytosol] + pmet_MA-R00326 [extracellular] -> tricosanoic acid [cytosol]
   Genes: Fabp12

4131. (No4)
   4.6296e-05 prot_P55050 [cytosol] + pmet_MA-R00326 [extracellular] -> tricosanoic acid [cytosol]
   Genes: Fabp2

4132. (No5)
   4.6296e-05 prot_P11404 [cytosol] + pmet_MA-R00326 [extracellular] -> tricosanoic acid [cytosol]
   Genes: Fabp3

4133. (No6)
   4.6296e-05 prot_P04117 [cytosol] + pmet_MA-R00326 [extracellular] -> tricosanoic acid [cytosol]
   Genes: Fabp4

4134. (No7)
   4.6296e-05 prot_Q05816 [cytosol] + pmet_MA-R00326 [extracellular] -> tricosanoic acid [cytosol]
   Genes: Fabp5

4135. (No8)
   4.6296e-05 prot_P51162 [cytosol] + pmet_MA-R00326 [extracellular] -> tricosanoic acid [cytosol]
   Genes: Fabp6

4136. (No9)
   4.6296e-05 prot_P51880 [cytosol] + pmet_MA-R00326 [extracellular] -> tricosanoic acid [cytosol]
   Genes: Fabp7

4137. (No10)
   4.6296e-05 prot_O08716 [cytosol] + pmet_MA-R00326 [extracellular] -> tricosanoic acid [cytosol]
   Genes: Fabp9

4138. (No11)
   4.6296e-05 prot_Q60714 [cytosol] + pmet_MA-R00326 [extracellular] -> tricosanoic acid [cytosol]
   Genes: Slc27a1

4139. (No12)
   4.6296e-05 prot_O88561 [cytosol] + pmet_MA-R00326 [extracellular] -> tricosanoic acid [cytosol]
   Genes: Slc27a3

4140. (No13)
   4.6296e-05 prot_Q91VE0 [cytosol] + pmet_MA-R00326 [extracellular] -> tricosanoic acid [cytosol]
   Genes: Slc27a4

4141. (No14)
   4.6296e-05 prot_E9Q9W4 [cytosol] + pmet_MA-R00326 [extracellular] -> tricosanoic acid [cytosol]
   Genes: Slc27a6

4142. MA-R09795
   tridecylic acid [lysosome] -> tridecylic acid [cytosol]

4143. (No1)
   ATP [cytosol] + H2O [cytosol] + tridecylic acid [cytosol] + 5.2214e-06 prot_P41233 [cytosol] -> ADP [cytosol] + H+ [cytosol] + Pi [cytosol] + tridecylic acid [extracellular]
   Genes: Abca1

4144. (arm)
   tridecylic acid -> pmet_MA-R00191  (extracellular)
   Genes: Cd36 or Fabp1 or Fabp12 or Fabp2 or Fabp3 or Fabp4 or Fabp5 or Fabp6 or Fabp7 or Fabp9 or Slc27a1 or Slc27a3 or Slc27a4 or Slc27a6

4145. (No1)
   4.6296e-05 prot_Q08857 [cytosol] + pmet_MA-R00191 [extracellular] -> tridecylic acid [cytosol]
   Genes: Cd36

4146. (No2)
   4.6296e-05 prot_P12710 [cytosol] + pmet_MA-R00191 [extracellular] -> tridecylic acid [cytosol]
   Genes: Fabp1

4147. (No3)
   4.6296e-05 prot_Q9DAK4 [cytosol] + pmet_MA-R00191 [extracellular] -> tridecylic acid [cytosol]
   Genes: Fabp12

4148. (No4)
   4.6296e-05 prot_P55050 [cytosol] + pmet_MA-R00191 [extracellular] -> tridecylic acid [cytosol]
   Genes: Fabp2

4149. (No5)
   4.6296e-05 prot_P11404 [cytosol] + pmet_MA-R00191 [extracellular] -> tridecylic acid [cytosol]
   Genes: Fabp3

4150. (No6)
   4.6296e-05 prot_P04117 [cytosol] + pmet_MA-R00191 [extracellular] -> tridecylic acid [cytosol]
   Genes: Fabp4

4151. (No7)
   4.6296e-05 prot_Q05816 [cytosol] + pmet_MA-R00191 [extracellular] -> tridecylic acid [cytosol]
   Genes: Fabp5

4152. (No8)
   4.6296e-05 prot_P51162 [cytosol] + pmet_MA-R00191 [extracellular] -> tridecylic acid [cytosol]
   Genes: Fabp6

4153. (No9)
   4.6296e-05 prot_P51880 [cytosol] + pmet_MA-R00191 [extracellular] -> tridecylic acid [cytosol]
   Genes: Fabp7

4154. (No10)
   4.6296e-05 prot_O08716 [cytosol] + pmet_MA-R00191 [extracellular] -> tridecylic acid [cytosol]
   Genes: Fabp9

4155. (No11)
   4.6296e-05 prot_Q60714 [cytosol] + pmet_MA-R00191 [extracellular] -> tridecylic acid [cytosol]
   Genes: Slc27a1

4156. (No12)
   4.6296e-05 prot_O88561 [cytosol] + pmet_MA-R00191 [extracellular] -> tridecylic acid [cytosol]
   Genes: Slc27a3

4157. (No13)
   4.6296e-05 prot_Q91VE0 [cytosol] + pmet_MA-R00191 [extracellular] -> tridecylic acid [cytosol]
   Genes: Slc27a4

4158. (No14)
   4.6296e-05 prot_E9Q9W4 [cytosol] + pmet_MA-R00191 [extracellular] -> tridecylic acid [cytosol]
   Genes: Slc27a6

4159. MA-R09796
   ximenic acid [lysosome] -> ximenic acid [cytosol]

4160. (No1)
   ATP [cytosol] + H2O [cytosol] + ximenic acid [cytosol] + 5.2214e-06 prot_P41233 [cytosol] -> ADP [cytosol] + H+ [cytosol] + Pi [cytosol] + ximenic acid [extracellular]
   Genes: Abca1

4161. (arm)
   ximenic acid -> pmet_MA-R00344  (extracellular)
   Genes: Cd36 or Fabp1 or Fabp12 or Fabp2 or Fabp3 or Fabp4 or Fabp5 or Fabp6 or Fabp7 or Fabp9 or Slc27a1 or Slc27a3 or Slc27a4 or Slc27a6

4162. (No1)
   4.6296e-05 prot_Q08857 [cytosol] + pmet_MA-R00344 [extracellular] -> ximenic acid [cytosol]
   Genes: Cd36

4163. (No2)
   4.6296e-05 prot_P12710 [cytosol] + pmet_MA-R00344 [extracellular] -> ximenic acid [cytosol]
   Genes: Fabp1

4164. (No3)
   4.6296e-05 prot_Q9DAK4 [cytosol] + pmet_MA-R00344 [extracellular] -> ximenic acid [cytosol]
   Genes: Fabp12

4165. (No4)
   4.6296e-05 prot_P55050 [cytosol] + pmet_MA-R00344 [extracellular] -> ximenic acid [cytosol]
   Genes: Fabp2

4166. (No5)
   4.6296e-05 prot_P11404 [cytosol] + pmet_MA-R00344 [extracellular] -> ximenic acid [cytosol]
   Genes: Fabp3

4167. (No6)
   4.6296e-05 prot_P04117 [cytosol] + pmet_MA-R00344 [extracellular] -> ximenic acid [cytosol]
   Genes: Fabp4

4168. (No7)
   4.6296e-05 prot_Q05816 [cytosol] + pmet_MA-R00344 [extracellular] -> ximenic acid [cytosol]
   Genes: Fabp5

4169. (No8)
   4.6296e-05 prot_P51162 [cytosol] + pmet_MA-R00344 [extracellular] -> ximenic acid [cytosol]
   Genes: Fabp6

4170. (No9)
   4.6296e-05 prot_P51880 [cytosol] + pmet_MA-R00344 [extracellular] -> ximenic acid [cytosol]
   Genes: Fabp7

4171. (No10)
   4.6296e-05 prot_O08716 [cytosol] + pmet_MA-R00344 [extracellular] -> ximenic acid [cytosol]
   Genes: Fabp9

4172. (No11)
   4.6296e-05 prot_Q60714 [cytosol] + pmet_MA-R00344 [extracellular] -> ximenic acid [cytosol]
   Genes: Slc27a1

4173. (No12)
   4.6296e-05 prot_O88561 [cytosol] + pmet_MA-R00344 [extracellular] -> ximenic acid [cytosol]
   Genes: Slc27a3

4174. (No13)
   4.6296e-05 prot_Q91VE0 [cytosol] + pmet_MA-R00344 [extracellular] -> ximenic acid [cytosol]
   Genes: Slc27a4

4175. (No14)
   4.6296e-05 prot_E9Q9W4 [cytosol] + pmet_MA-R00344 [extracellular] -> ximenic acid [cytosol]
   Genes: Slc27a6

4176. MA-R00717
   CMP [cytosol] -> CMP [Golgi apparatus]

4177. MA-R00732
   CoA [cytosol] -> CoA [Golgi apparatus]

4178. MA-R04892
   H2O [cytosol] -> H2O [Golgi apparatus]

4179. MA-R04902
   O2 [cytosol] -> O2 [Golgi apparatus]

4180. MA-R04955
   disialyl-T antigen [Golgi apparatus] -> disialyl-T antigen [cytosol]

4181. MA-R07173
   disialyl-T antigen [cytosol] -> disialyl-T antigen [extracellular]

4182. (reversible)
   disialyl-T antigen [extracellular] -> disialyl-T antigen [cytosol]

4183. MA-R06578
   ATP [cytosol] -> ATP [Golgi apparatus]
   Genes: Arcn1 or Copa or Copb1 or Copb2 or Cope or Copg1 or Copg2

4184. MA-R07201
   Xyl-L-Ser [endoplasmic reticulum] -> Xyl-L-Ser [Golgi apparatus]

4185. MA-R07437
   sialyl-Tn antigen [Golgi apparatus] -> sialyl-Tn antigen [cytosol]

4186. MA-R07184
   sialyl-Tn antigen [cytosol] -> sialyl-Tn antigen [extracellular]

4187. (reversible)
   sialyl-Tn antigen [extracellular] -> sialyl-Tn antigen [cytosol]

4188. MA-R07694
   H+ [cytosol] + K+ [Golgi apparatus] -> H+ [Golgi apparatus] + K+ [cytosol]
   Genes: Slc9a7 or Slc9a8

4189. MA-R07695
   H+ [cytosol] + Na+ [Golgi apparatus] -> H+ [Golgi apparatus] + Na+ [cytosol]
   Genes: Slc9a7 or Slc9a8

4190. MA-R07743
   GDP [cytosol] + H+ [cytosol] -> GDP [Golgi apparatus] + H+ [Golgi apparatus]
   Genes: Kpna6 or Xpo6 or Xpo7

4191. MA-R07793
   H+ [cytosol] -> H+ [Golgi apparatus]

4192. MA-R08673
   CO2 [cytosol] -> CO2 [Golgi apparatus]

4193. MA-R08793
   PAP [Golgi apparatus] -> PAP [cytosol]

4194. MA-R08834
   Pi [Golgi apparatus] -> Pi [cytosol]

4195. MA-R08920
   mannose [Golgi apparatus] -> mannose [cytosol]

4196. MA-R09664
   1,2-diacylglycerol-LD-TAG pool [Golgi apparatus] -> 1,2-diacylglycerol-LD-TAG pool [cytosol]

4197. MA-R09665
   AMP [Golgi apparatus] -> AMP [cytosol]

4198. MA-R09666
   phosphatidate-LD-PC pool [Golgi apparatus] -> phosphatidate-LD-PC pool [cytosol]

4199. phosphatidate-LD-PC pool transport(Cytosol to Mitochondria)
   phosphatidate-LD-PC pool [cytosol] -> phosphatidate-LD-PC pool [mitochondria]

4200. phosphatidate-LD-PC pool transport(Cytosol to Mitochondria) (reversible)
   phosphatidate-LD-PC pool [mitochondria] -> phosphatidate-LD-PC pool [cytosol]

4201. MA-R07182
   G00032 [Golgi apparatus] -> G00032 [extracellular]

4202. MA-R07330
   G00022 [Golgi apparatus] -> G00022 [extracellular]

4203. MA-R07307
   (alpha-D-mannosyl)8-beta-D-mannosyl-diacetylchitobiosyl-L-asparagine (protein) [endoplasmic reticulum] -> (alpha-D-mannosyl)8-beta-D-mannosyl-diacetylchitobiosyl-L-asparagine (protein) [Golgi apparatus]

4204. MA-R01240
   10,11-dihydro-20-trihydroxy-LTB4 [endoplasmic reticulum] -> 10,11-dihydro-20-trihydroxy-LTB4 [cytosol]

4205. MA-R01269
   10,11-dihydro-LTB4-CoA [cytosol] -> 10,11-dihydro-LTB4-CoA [endoplasmic reticulum]

4206. MA-R04846
   AMP [cytosol] + ATP [endoplasmic reticulum] -> AMP [endoplasmic reticulum] + ATP [cytosol]

4207. MA-R04883
   H2O [cytosol] -> H2O [endoplasmic reticulum]

4208. MA-R04894
   O2 [cytosol] -> O2 [endoplasmic reticulum]

4209. MA-R04913
   CoA [cytosol] -> CoA [endoplasmic reticulum]

4210. MA-R04917
   CO2 [cytosol] -> CO2 [endoplasmic reticulum]

4211. MA-R04941
   CMP [cytosol] -> CMP [endoplasmic reticulum]

4212. MA-R05012
   N-acetyl-D-mannosamine [endoplasmic reticulum] -> N-acetyl-D-mannosamine [extracellular]

4213. MA-R05245
   VLDL [endoplasmic reticulum] -> VLDL [extracellular]

4214. (arm)
   VLDL -> pmet_MA-R00006  (extracellular)
   Genes: Abhd12 or Abhd6 or Gpihbp1 or Hspg2 or Lpl or Mgll or Sdc1

4215. (No1)
   0.00024582 prot_Q99LR1 [cytosol] + pmet_MA-R00006 [extracellular] -> 10385 TAG-VLDL pool [extracellular] + VLDL remnant [extracellular]
   Genes: Abhd12

4216. Triacylglycerol Transport, EC 3.1.6.2
   TAG-VLDL pool [extracellular] -> TAG-VLDL pool [cytosol]

4217. Export of Triglyceride
   TAG-VLDL pool [cytosol] -> TAG-VLDL pool [extracellular]

4218. (No1)
   H2O [extracellular] + TAG-VLDL pool [extracellular] + 0.00025253 prot_P11152 [cytosol] -> 1,2-diacylglycerol-VLDL pool [extracellular] + fatty acid-VLDL pool [extracellular]
   Genes: Lpl

4219. (No1)
   1,2-diacylglycerol-VLDL pool [extracellular] + H2O [extracellular] + 0.00025253 prot_P11152 [cytosol] -> 1-acylglycerol-VLDL pool [extracellular] + fatty acid-VLDL pool [extracellular]
   Genes: Lpl

4220. MA-R00009
   1-acylglycerol-VLDL pool [extracellular] -> 1-acylglycerol-VLDL pool [cytosol]

4221. TAG-VLDL pool transport (Cytosol to Endoplasmic reticulum)
   TAG-VLDL pool [cytosol] -> TAG-VLDL pool [endoplasmic reticulum]

4222. TAG-VLDL pool transport (Cytosol to Endoplasmic reticulum) (reversible)
   TAG-VLDL pool [endoplasmic reticulum] -> TAG-VLDL pool [cytosol]

4223. Triacylglycerol Transport (reversible), EC 3.1.6.2
   TAG-VLDL pool [cytosol] -> TAG-VLDL pool [extracellular]

4224. MA-R05241
   VLDL remnant [extracellular] -> VLDL remnant [lysosome]
   Genes: Ldlr

4225. (No2)
   0.00024582 prot_Q8R2Y0 [cytosol] + pmet_MA-R00006 [extracellular] -> 10385 TAG-VLDL pool [extracellular] + VLDL remnant [extracellular]
   Genes: Abhd6

4226. (No3)
   0.00024582 prot_Q9D1N2 [cytosol] + pmet_MA-R00006 [extracellular] -> 10385 TAG-VLDL pool [extracellular] + VLDL remnant [extracellular]
   Genes: Gpihbp1

4227. (No4)
   0.00024582 prot_Q05793 [cytosol] + pmet_MA-R00006 [extracellular] -> 10385 TAG-VLDL pool [extracellular] + VLDL remnant [extracellular]
   Genes: Hspg2

4228. (No5)
   0.00025253 prot_P11152 [cytosol] + pmet_MA-R00006 [extracellular] -> 10385 TAG-VLDL pool [extracellular] + VLDL remnant [extracellular]
   Genes: Lpl

4229. (No6)
   0.00024582 prot_O35678 [cytosol] + pmet_MA-R00006 [extracellular] -> 10385 TAG-VLDL pool [extracellular] + VLDL remnant [extracellular]
   Genes: Mgll

4230. (No7)
   0.00024582 prot_P18828 [cytosol] + pmet_MA-R00006 [extracellular] -> 10385 TAG-VLDL pool [extracellular] + VLDL remnant [extracellular]
   Genes: Sdc1

4231. MA-R05342
   H+ [cytosol] + Pi [cytosol] -> H+ [endoplasmic reticulum] + Pi [endoplasmic reticulum]
   Genes: Slc17a3 or Slc17a7

4232. MA-R05347
   PPi [cytosol] -> PPi [endoplasmic reticulum]

4233. MA-R06387
   Na+ [cytosol] + Pi [cytosol] -> Na+ [endoplasmic reticulum] + Pi [endoplasmic reticulum]

4234. MA-R06388
   Pi [endoplasmic reticulum] + PPi [cytosol] -> Pi [cytosol] + PPi [endoplasmic reticulum]

4235. MA-R06430
   13-carboxy-alpha-tocotrienol [endoplasmic reticulum] -> 13-carboxy-alpha-tocotrienol [cytosol]

4236. MA-R06431
   13-carboxy-alpha-tocotrienol [cytosol] -> 13-carboxy-alpha-tocotrienol [mitochondria]

4237. MA-R06445
   13-carboxy-gamma-tocotrienol [endoplasmic reticulum] -> 13-carboxy-gamma-tocotrienol [cytosol]

4238. MA-R06446
   13-carboxy-gamma-tocotrienol [cytosol] -> 13-carboxy-gamma-tocotrienol [mitochondria]

4239. MA-R06480
   13-carboxy-alpha-tocopherol [endoplasmic reticulum] -> 13-carboxy-alpha-tocopherol [cytosol]

4240. MA-R06481
   13-carboxy-alpha-tocopherol [cytosol] -> 13-carboxy-alpha-tocopherol [mitochondria]

4241. MA-R07257
   dolichyl-phosphate [endoplasmic reticulum] -> dolichyl-phosphate [cytosol]

4242. MA-R07272
   dolichyl-phosphate-D-mannose [cytosol] -> dolichyl-phosphate-D-mannose [endoplasmic reticulum]

4243. MA-R07273
   G00006 [cytosol] -> G00006 [endoplasmic reticulum]

4244. MA-R07766
   SAM [cytosol] -> SAM [endoplasmic reticulum]

4245. MA-R07768
   SAH [cytosol] -> SAH [endoplasmic reticulum]

4246. MA-R07772
   NAD+ [endoplasmic reticulum] -> NAD+ [cytosol]

4247. MA-R07776
   NADH [cytosol] -> NADH [endoplasmic reticulum]

4248. MA-R07778
   NADP+ [endoplasmic reticulum] -> NADP+ [cytosol]

4249. MA-R07780
   NADPH [cytosol] -> NADPH [endoplasmic reticulum]

4250. MA-R07784
   AMP [cytosol] -> AMP [endoplasmic reticulum]

4251. MA-R07789
   FADH2 [cytosol] -> FADH2 [endoplasmic reticulum]

4252. MA-R07791
   FAD [endoplasmic reticulum] -> FAD [cytosol]

4253. MA-R08030
   N6,N6,N6-trimethyl-L-lysine [endoplasmic reticulum] -> N6,N6,N6-trimethyl-L-lysine [cytosol]

4254. Transport of N6, N6, N6-Trimethyl-L-Lysine, Diffusion
   N6,N6,N6-trimethyl-L-lysine [cytosol] -> N6,N6,N6-trimethyl-L-lysine [extracellular]

4255. Transport of N6, N6, N6-Trimethyl-L-Lysine, Diffusion (reversible)
   N6,N6,N6-trimethyl-L-lysine [extracellular] -> N6,N6,N6-trimethyl-L-lysine [cytosol]

4256. MA-R08347
   L-gulono-1,4-lactone [cytosol] -> L-gulono-1,4-lactone [endoplasmic reticulum]

4257. MA-R08351
   L-gulonate [endoplasmic reticulum] -> L-gulonate [cytosol]

4258. MA-R08382
   glucosaminyl-acylphosphatidylinositol [cytosol] -> glucosaminyl-acylphosphatidylinositol [endoplasmic reticulum]

4259. MA-R08715
   retinoyl-glucuronide [endoplasmic reticulum] -> retinoyl-glucuronide [cytosol]

4260. MA-R08714
   retinoyl-glucuronide [cytosol] -> retinoyl-glucuronide [extracellular]

4261. MA-R08719
   13-cis-retinoyl-glucuronide [endoplasmic reticulum] -> 13-cis-retinoyl-glucuronide [cytosol]

4262. MA-R08718
   13-cis-retinoyl-glucuronide [cytosol] -> 13-cis-retinoyl-glucuronide [extracellular]

4263. MA-R08919
   mannose [endoplasmic reticulum] -> mannose [cytosol]

4264. MA-R09625
   1,2-diacylglycerol-LD-PE pool [endoplasmic reticulum] -> 1,2-diacylglycerol-LD-PE pool [cytosol]

4265. MA-R09724
   phosphatidate-LD-PC pool [endoplasmic reticulum] -> phosphatidate-LD-PC pool [cytosol]

4266. 5-Hydroxy-L-Tryptophan Secretion via Secretory Vesicle (ATP Driven), EC 1.13.11.52
   5-hydroxy-L-tryptophan [cytosol] + ATP [cytosol] + H2O [cytosol] -> 5-hydroxy-L-tryptophan [extracellular] + ADP [cytosol] + H+ [cytosol] + Pi [cytosol]
   Genes: Slc18a1 or Slc18a2

4267. V-Type ATPase, H+ Transporting, Lysosomal, EC 3.6.3.14
   ATP [cytosol] + H2O [cytosol] -> ADP [cytosol] + H+ [lysosome] + Pi [cytosol]

4268. Beta-Tocopherol (Vit. E) Transport
   Beta-Tocopherol [extracellular] -> Beta-Tocopherol [cytosol]

4269. CO2 Nuclear Transport via Diffusion
   CO2 [nucleus] -> CO2 [cytosol]

4270. Transport of Diacylglycerol, Endoplasmatic Reticulum, EC 3.5.4.4
   1,2-diacylglycerol-LD-TAG pool [endoplasmic reticulum] -> 1,2-diacylglycerol-LD-TAG pool [cytosol]

4271. Transport of Guanosine-5'-Diphosphate, EC 2.1.2.10
   GDP [cytosol] -> GDP [Golgi apparatus]

4272. Secretion of L-Glycerate, EC 1.2.3.5
   (S)-Glycerate [cytosol] -> (S)-Glycerate [extracellular]

4273. H Transporter, Endoplasmic Reticulum
   H+ [cytosol] -> H+ [endoplasmic reticulum]

4274. H Transporter, Peroxisome
   H+ [cytosol] -> H+ [peroxisome]

4275. Lactose Transport from Golgi to Extracellular (Via Vesicle), EC 1.14.13.9
   lactose [Golgi apparatus] -> lactose [extracellular]

4276. Transport of Lipoate  via Sodium Symport
   ATP [cytosol] + H2O [cytosol] + lipoic acid [extracellular] + Na+ [extracellular] -> ADP [cytosol] + H+ [cytosol] + lipoic acid [cytosol] + Na+ [cytosol] + Pi [cytosol]
   Genes: Slc5a6

4277. Sodium Transport (Uniport)
   Na+ [extracellular] -> Na+ [cytosol]
   Genes: Slc5a1 or Slc5a3 or Slc5a5

4278. Sodium/Ammonium Proton Antiporter
   Na+ [cytosol] + NH4+ [extracellular] -> Na+ [extracellular] + NH4+ [cytosol]
   Genes: Slc9a1 or Slc9a2 or Slc9a3

4279. Transport of Ammonium ion via Proton Antiport, EC 2.7.4.6
   H+ [extracellular] + NH4+ [cytosol] -> H+ [cytosol] + NH4+ [extracellular]
   Genes: Rhag or Rhbg

4280. Transport of Ammonium ion, Nuclear
   NH4+ [cytosol] -> NH4+ [nucleus]

4281. Transport of Ammonium ion, Peroxisomal, EC 2.7.4.6
   NH4+ [cytosol] -> NH4+ [peroxisome]

4282. Oxalate Transport Out of Peroxisome, EC 4.1.1.23
   oxalate [peroxisome] -> oxalate [cytosol]

4283. Phosphate Transport, Endoplasmic Reticulum
   Pi [endoplasmic reticulum] -> Pi [cytosol]
   Genes: Slc37a4

4284. Phosphate Transporter, Peroxisome, EC 2.4.1.198
   Pi [cytosol] -> Pi [peroxisome]

4285. Fatty Acid Retinol Efflux
   retinyl-ester [cytosol] -> retinyl-ester [extracellular]

4286. Fatty Acid Retinol Efflux (9-Cis)
   Fatty Acid 9-Cis-Retinol [cytosol] -> Fatty Acid 9-Cis-Retinol [extracellular]

4287. Thiamine Diphosphate Transport in via Anion Antiport, Mitochondria
   2 H2O [mitochondria] + thiamin-PP [cytosol] -> 2 H2O [cytosol] + thiamin-PP [mitochondria]

4288. Thiamine Triphosphate Transport in via Anion Antiport
   3 H2O [extracellular] + thiamin-PPP [cytosol] -> 3 H2O [cytosol] + thiamin-PPP [extracellular]
   Genes: Slc19a1

4289. Transport Reaction
   arachidonate [lysosome] -> arachidonate [endoplasmic reticulum]

4290. Transport Reaction
   palmitate [lysosome] -> palmitate [endoplasmic reticulum]

4291. Vesicular Transport
   linoleate [lysosome] -> linoleate [endoplasmic reticulum]

4292. Postulated Transport Reaction
   lanosterol [endoplasmic reticulum] -> lanosterol [peroxisome]

4293. Postulated Transport Reaction
   25(R)DHCA-CoA [endoplasmic reticulum] + ATP [endoplasmic reticulum] + H2O [endoplasmic reticulum] -> 25(R)DHCA-CoA [peroxisome] + ADP [endoplasmic reticulum] + H+ [endoplasmic reticulum] + Pi [endoplasmic reticulum]

4294. Vesicular Transport, EC 3.1.1.13
   gamma-linolenate [lysosome] -> gamma-linolenate [endoplasmic reticulum]

4295. Vesicular Transport, EC 3.1.1.13
   oleate [lysosome] -> oleate [endoplasmic reticulum]

4296. Vesicular Transport, EC 3.1.1.13
   palmitolate [lysosome] -> palmitolate [endoplasmic reticulum]

4297. Vesicular Transport
   linolenate [lysosome] -> linolenate [endoplasmic reticulum]

4298. Vesicular Transport
   dihomo-gamma-linolenate [lysosome] -> dihomo-gamma-linolenate [endoplasmic reticulum]

4299. Facilitated Diffusion, EC 4.2.1.1
   Pi [cytosol] -> Pi [extracellular]

4300. Phosphate Transport In/Out via Na+ Symporter
   1.5 Na+ [extracellular] + Pi [extracellular] -> 1.5 Na+ [cytosol] + Pi [cytosol]
   Genes: Slc20a1 or Slc20a2

4301. Transport of Alanylalanine by the Apical Pept1 Amino Acid Transporters
   H+ [extracellular] + D-alanyl-D-alanine [extracellular] -> H+ [cytosol] + D-alanyl-D-alanine [cytosol]
   Genes: Slc15a1

4302. Transport of L-Carnosine by Hpt3 Or Hpt4 Peptide Transporter
   carnosine [lysosome] -> carnosine [cytosol]
   Genes: Slc15a3 or Slc15a4

4303. Transport of Carnosine (reversible)
   carnosine [cytosol] -> carnosine [extracellular]

4304. Transport of L-Carnosine by the Apical Pept1 Amino Acid Transporters
   H+ [extracellular] + carnosine [extracellular] -> carnosine [cytosol] + H+ [cytosol]
   Genes: Slc15a1

4305. Transport of Carnosine
   carnosine [extracellular] -> carnosine [cytosol]

4306. Transport of Glycyl-Glycine by the Apical Pept1 Amino Acid Transporters
   Glycyl-Glycine [extracellular] -> Glycyl-Glycine [cytosol]
   Genes: Slc15a1

4307. Transport of Glycylphenylalanine by the Apical Pept1 Amino Acid Transporters
   H+ [extracellular] + Glycyl-Phenylalanine [extracellular] -> H+ [cytosol] + Glycyl-Phenylalanine [cytosol]
   Genes: Slc15a1

4308. Transport of Glycylsarcosine by the Apical Pept1 Amino Acid Transporters
   H+ [extracellular] + Glycylsarcosine [extracellular] -> H+ [cytosol] + Glycylsarcosine [cytosol]
   Genes: Slc15a1

4309. Transport of L-Histidine by Hpt3 Or Hpt4 Peptide Transporters
   H+ [lysosome] + histidine [lysosome] -> H+ [cytosol] + histidine [cytosol]
   Genes: Slc15a3 or Slc15a4

4310. Transport of Leucylglycine by the Apical Pept1 Amino Acid Transporters
   H+ [extracellular] + Leucyl-Glycine [extracellular] -> H+ [cytosol] + Leucyl-Glycine [cytosol]
   Genes: Slc15a1

4311. Diffusion of S-Adenosyl-L-Homocysteine
   SAH [mitochondria] -> SAH [cytosol]

4312. Transport of Q10
   ubiquinone [extracellular] -> ubiquinone [cytosol]

4313. Transport of Dihydroxyacetone Phosphate into Cytosol
   DHAP [mitochondria] -> DHAP [cytosol]

4314. MA-R04393
   DHAP [cytosol] -> DHAP [peroxisome]

4315. (reversible)
   DHAP [peroxisome] -> DHAP [cytosol]

4316. Transport of Dihydroxyacetone Phosphate (reversible)
   DHAP [cytosol] -> DHAP [extracellular]

4317. Transport of Dihydroxyacetone Phosphate
   DHAP [extracellular] -> DHAP [cytosol]

4318. K Transport
   H+ [cytosol] + K+ [extracellular] -> H+ [extracellular] + K+ [cytosol]

4319. Transport of NAD into Mitochondria
   NAD+ [cytosol] -> NAD+ [mitochondria]

4320. (R)-Pantetheine Amidohydrolase
   H2O + pantetheine -> pantothenate + cysteamine  (extracellular)

4321. Cysteamine:Oxygen Oxidoreductase, Extracellular
   O2 + cysteamine -> H+ + hypotaurine  (extracellular)

4322. MA-R04721
   Na+ [extracellular] + pantothenate [extracellular] -> Na+ [cytosol] + pantothenate [cytosol]
   Genes: Slc5a6

4323. Release of Pantothenate
   pantothenate [cytosol] -> pantothenate [extracellular]

4324. MA-R08930
   ATP [cytosol] + H2O [cytosol] + 2 Na+ [extracellular] + pantothenate [extracellular] -> ADP [cytosol] + H+ [cytosol] + 2 Na+ [cytosol] + pantothenate [cytosol] + Pi [cytosol]
   Genes: Slc5a6

4325. Transport of (R)-Pantothenate (reversible)
   pantothenate [cytosol] -> pantothenate [extracellular]

4326. MA-R09607
   2 Na+ [extracellular] + pantothenate [extracellular] -> 2 Na+ [cytosol] + pantothenate [cytosol]
   Genes: Slc5a6

4327. Pantothenate Sodium Symporter Ii
   ATP [cytosol] + H2O [cytosol] + Na+ [extracellular] + pantothenate [extracellular] -> ADP [cytosol] + H+ [cytosol] + Na+ [cytosol] + pantothenate [cytosol] + Pi [cytosol]
   Genes: Slc5a6

4328. Transport of (R)-Pantothenate
   pantothenate [extracellular] -> pantothenate [cytosol]

4329. Diphopshate Transporter, Mitochondrial
   PPi [cytosol] -> PPi [mitochondria]

4330. Transport of Ubiquinol into Lymph
   ubiquinol [cytosol] -> ubiquinol [extracellular]

4331. Transport of Ubiquinol into Cytosol
   ubiquinol [mitochondria] -> ubiquinol [cytosol]

4332. Transport of Ubiquinone into Mitochondria
   ubiquinone [cytosol] -> ubiquinone [mitochondria]

4333. Transport of S-Adenosyl-L-Homocysteine
   SAH [extracellular] -> SAH [cytosol]

4334. Transport of L-Arginosuccinic Acid
   argininosuccinate [cytosol] -> argininosuccinate [extracellular]

4335. Secretion of 3-Methyl-Thio-Propionate, EC 3.1.1.3
   3-Methyl-Thio-Propionate [cytosol] -> 3-Methyl-Thio-Propionate [extracellular]

4336. Transport of S-Adenosyl-L-Methionine, Paracellular Transport, EC 3.1.1.4
   SAM [cytosol] -> SAM [extracellular]

4337. Transport of 6-Trans-Leukotriene B4, Active Transport
   6-trans-LTB4 [cytosol] + ATP [cytosol] + H2O [cytosol] -> ADP [cytosol] + H+ [cytosol] + Pi [cytosol] + 6-trans-LTB4 [extracellular]

4338. Transport of (8Z, 11Z, 14Z)-Eicosatrienoic Acid, Active Transport
   ATP [cytosol] + H2O [cytosol] + (8Z,11Z,14Z)-Eicosatrienoic Acid [cytosol] -> ADP [cytosol] + H+ [cytosol] + Pi [cytosol] + (8Z,11Z,14Z)-Eicosatrienoic Acid [extracellular]

4339. Transport of 5, 12, 20-Trihete, Active Transport
   5,12,20-TriHETE [cytosol] + ATP [cytosol] + H2O [cytosol] -> ADP [cytosol] + H+ [cytosol] + Pi [cytosol] + 5,12,20-TriHETE [extracellular]

4340. Transport of W-Hydroxyl Leukotriene B4, Intracellular Transport
   20-OH-LTB4 [endoplasmic reticulum] + ATP [endoplasmic reticulum] + H2O [endoplasmic reticulum] -> 20-OH-LTB4 [cytosol] + ADP [endoplasmic reticulum] + H+ [endoplasmic reticulum] + Pi [endoplasmic reticulum]

4341. Transport of W-Hydroxyl Leukotriene B4, Active Transport
   20-OH-LTB4 [cytosol] + ATP [cytosol] + H2O [cytosol] -> ADP [cytosol] + H+ [cytosol] + Pi [cytosol] + 20-OH-LTB4 [extracellular]

4342. Transport of L-Threonate by Active Transport
   ATP [cytosol] + H2O [cytosol] + threonate [cytosol] -> ADP [cytosol] + H+ [cytosol] + Pi [cytosol] + threonate [extracellular]

4343. Transport of W-Hydroxyl Arachidonic Acid, Intracellular
   10-HETE [endoplasmic reticulum] + ATP [endoplasmic reticulum] + H2O [endoplasmic reticulum] -> 10-HETE [cytosol] + ADP [endoplasmic reticulum] + H+ [endoplasmic reticulum] + Pi [endoplasmic reticulum]

4344. Indole Uptake into the Liver
   Indole [extracellular] -> Indole [cytosol]

4345. P-Cresol Uptake into the Liver
   P-Cresol [extracellular] -> P-Cresol [cytosol]

4346. Proton Diffusion
   H+ [extracellular] -> H+ [cytosol]

4347. Core4 (Mucin O-Glycan) Export
   core 4 [Golgi apparatus] -> core 4 [extracellular]

4348. Dst_Antigen (Mucin O-Glycan) Export
   disialyl-T antigen [Golgi apparatus] -> disialyl-T antigen [extracellular]

4349. Stn_Antigen (Mucin O-Glycan) Export
   sialyl-Tn antigen [Golgi apparatus] -> sialyl-Tn antigen [extracellular]

4350. Transport of 3-Hydroxy-Isobutyrate, Mitochondrial
   3-hydroxyisobutyrate [mitochondria] -> 3-hydroxyisobutyrate [cytosol]

4351. Transport of 3-Hydroxy-2-Methylpropanoate, Diffusion, EC 3.1.1.4
   3-hydroxyisobutyrate [cytosol] -> 3-hydroxyisobutyrate [extracellular]

4352. Transport of 3-Hydroxy-2-Methylpropanoate, Diffusion (reversible), EC 3.1.1.4
   3-hydroxyisobutyrate [extracellular] -> 3-hydroxyisobutyrate [cytosol]

4353. Transport of Glycylleucine by the Apical Pept1 Amino Acid Transporters
   H+ [extracellular] + Glycylleucine [extracellular] -> H+ [cytosol] + Glycylleucine [cytosol]
   Genes: Slc15a1

4354. Transport of 3-Methoxy-4-Hydroxymandelate, Mitochondrial
   vanillylmandelate [mitochondria] -> vanillylmandelate [cytosol]

4355. Transport 3-Methoxy-4-Hydroxymandelate, Extracellular
   vanillylmandelate [cytosol] -> vanillylmandelate [extracellular]

4356. 2-Methylbutyrylglycine Transport, Mitochondrial
   2-methylbutyrylglycine [mitochondria] -> 2-methylbutyrylglycine [cytosol]

4357. 3-Methyl-Crotonyl-Glycine Transport, Mitochondrial
   3-methylcrotonoylglycine [mitochondria] -> 3-methylcrotonoylglycine [cytosol]

4358. Isovalerylglycine Transport, Mitochondrial
   isovalerylglycine [mitochondria] -> isovalerylglycine [cytosol]

4359. Transport of N-Acetyl-Tyrosine into Cytosol
   N-Acetyl-Tyrosine [mitochondria] -> N-Acetyl-Tyrosine [cytosol]

4360. Secretion of N-Acetyl-Tyrosine
   N-Acetyl-Tyrosine [cytosol] -> N-Acetyl-Tyrosine [extracellular]

4361. Transport of Succinylacetone
   Succinylacetone [cytosol] -> Succinylacetone [extracellular]

4362. Transport of Acetyl-Vanilalanine
   N-Acetylvanilalanine [mitochondria] -> N-Acetylvanilalanine [cytosol]

4363. Secretion of Acetyl-Vanilalanine
   N-Acetylvanilalanine [cytosol] -> N-Acetylvanilalanine [extracellular]

4364. Secretion of Vanil-Lactate
   Vanil-Lactate [cytosol] -> Vanil-Lactate [extracellular]

4365. Transport of 2-Methyl-3-Hydroxy-Butyrate, Mitochondrial
   2-Methyl-3-Hydroxy-Butyrate [mitochondria] -> 2-Methyl-3-Hydroxy-Butyrate [cytosol]

4366. Transport of 2-Methyl-3-Hydroxy-Butyrate, Extracellular
   2-Methyl-3-Hydroxy-Butyrate [cytosol] -> 2-Methyl-3-Hydroxy-Butyrate [extracellular]

4367. Transport of 2-Methyl-3-Oxo-Valerate, Mitochondrial
   2-Methyl-3-Oxo-Valerate [mitochondria] -> 2-Methyl-3-Oxo-Valerate [cytosol]

4368. Transport of 2-Methyl-3-Hydroxy-Valerate
   2-Methyl-3-Hydroxy-Valerate [cytosol] -> 2-Methyl-3-Hydroxy-Valerate [extracellular]

4369. Transport of 3-Hydroxy-3-Methyl-Glutarate
   3-Hydroxy-3-Methyl-Glutarate [cytosol] -> 3-Hydroxy-3-Methyl-Glutarate [extracellular]

4370. Transport of 3-Methyl-Glutaconate, Mitochondrial
   3-Methyl-Glutaconate [mitochondria] -> 3-Methyl-Glutaconate [cytosol]

4371. Transport of 3-Methyl-Glutaconate, Extracellular
   3-Methyl-Glutaconate [cytosol] -> 3-Methyl-Glutaconate [extracellular]

4372. Transport of 3-Methyl-Glutarate
   3-Methyl-Glutarate [cytosol] -> 3-Methyl-Glutarate [extracellular]

4373. Transport of Propionyl-Glycine, Mitochondrial
   Propionyl-Glycine [mitochondria] -> Propionyl-Glycine [cytosol]

4374. Transport of Propionyl-Glycine, Extracellular
   Propionyl-Glycine [cytosol] -> Propionyl-Glycine [extracellular]

4375. Transport of Mevalonate-Lactone
   Mevalonate-Lactone [cytosol] -> Mevalonate-Lactone [extracellular]

4376. Transport of Tiglylglycine, Mitochondrial
   Tiglyl Glycine [mitochondria] -> Tiglyl Glycine [cytosol]

4377. Transport of Tiglylglycine, Extracellular
   Tiglyl Glycine [cytosol] -> Tiglyl Glycine [extracellular]

4378. Transport of 3-Hydroxy-Glutarate, Mitochondrial
   3-Hydroxy-Glutarate [mitochondria] -> 3-Hydroxy-Glutarate [cytosol]

4379. Transport of Glutaconate, Mitochondrial
   Glutaconate [mitochondria] -> Glutaconate [cytosol]

4380. Transport of Glutaconate, Extracellular
   Glutaconate [cytosol] -> Glutaconate [extracellular]

4381. Transport of 3-Hydroxy-Isovalerate, Mitochondrial
   3-Hydroxyisovaleric Acid [mitochondria] -> 3-Hydroxyisovaleric Acid [cytosol]

4382. Transport of 3-Hydroxy-Isovalerate, Extracellular
   3-Hydroxyisovaleric Acid [cytosol] -> 3-Hydroxyisovaleric Acid [extracellular]

4383. Transport of 3-Hydroxy-Adipate, Peroxisomal
   3-Hydroxy-Adipate [peroxisome] -> 3-Hydroxy-Adipate [cytosol]

4384. Transport of 3-Hydroxy-Adipate, Extracellular
   3-Hydroxy-Adipate [cytosol] -> 3-Hydroxy-Adipate [extracellular]

4385. Transportof 3-Hydroxy-Sebacic Acid, Peroxisomal
   3-Hydroxy-Sebacic Acid [peroxisome] -> 3-Hydroxy-Sebacic Acid [cytosol]

4386. Transport of 3-Hydroxy-Sebacic Acid, Extracellular, EC 2.3.1.1
   3-Hydroxy-Sebacic Acid [cytosol] -> 3-Hydroxy-Sebacic Acid [extracellular]

4387. Transport of 3-Hydoxy-Suberic Acid, Peroxisomal
   3-Hydoxy-Suberic Acid [peroxisome] -> 3-Hydoxy-Suberic Acid [cytosol]

4388. Transport of 3-Hydoxy-Suberic Acid, Extracellular
   3-Hydoxy-Suberic Acid [cytosol] -> 3-Hydoxy-Suberic Acid [extracellular]

4389. Transport of 5-Hydroxy-Hexanoate, Extracellular, EC 2.6.1.2
   5-Hydroxyhexanoic Acid [cytosol] -> 5-Hydroxyhexanoic Acid [extracellular]

4390. Transport of 7-Hydroxy-Octanoate, Extracellular
   7-Hydroxy-Octanoate [cytosol] -> 7-Hydroxy-Octanoate [extracellular]

4391. Transport of Ethylmalonic Acid
   Ethylmalonic Acid [cytosol] -> Ethylmalonic Acid [extracellular]

4392. Transport of Hexanoyl-Glycine
   Hexanoyl-Glycine [cytosol] -> Hexanoyl-Glycine [extracellular]

4393. Transport of Methyl-Succinate
   Methyl-Succinate [cytosol] -> Methyl-Succinate [extracellular]

4394. Transport of Suberyl-Glycine
   Suberyl-Glycine [cytosol] -> Suberyl-Glycine [extracellular]

4395. Transport of 4-Hydroxy-Butyrate, Mitochondrial
   4-Hydroxy-Butyrate [mitochondria] -> 4-Hydroxy-Butyrate [cytosol]

4396. Transport of 4-Hydroxy-Butyrate, Extracellular
   4-Hydroxy-Butyrate [cytosol] -> 4-Hydroxy-Butyrate [extracellular]

4397. Transport of 7Z, 10Z-Hexadecadienoic Acid into Cytosol
   7Z,10Z-Hexadecadienoic Acid [mitochondria] + H+ [inner mitochondria] -> H+ [mitochondria] + 7Z,10Z-Hexadecadienoic Acid [cytosol]
   Genes: Ucp1

4398. Transport of 7Z, 10Z-Hexadecadienoic Acid into Extracellular Space
   ATP [cytosol] + H2O [cytosol] + 7Z,10Z-Hexadecadienoic Acid [cytosol] -> ADP [cytosol] + H+ [cytosol] + Pi [cytosol] + 7Z,10Z-Hexadecadienoic Acid [extracellular]

4399. Transport of 7, 10, 13-Hexadecatrienoic Acid into Cytosol
   (Z,Z,Z)-7,10,13-Hexadecatrienoic Acid [mitochondria] + H+ [inner mitochondria] -> H+ [mitochondria] + (Z,Z,Z)-7,10,13-Hexadecatrienoic Acid [cytosol]
   Genes: Ucp1

4400. Transport of 7, 10, 13-Hexadecatrienoic Acid into Extracellular Space
   ATP [cytosol] + H2O [cytosol] + (Z,Z,Z)-7,10,13-Hexadecatrienoic Acid [cytosol] -> ADP [cytosol] + H+ [cytosol] + Pi [cytosol] + (Z,Z,Z)-7,10,13-Hexadecatrienoic Acid [extracellular]

4401. Transport of Trans-Delta-2-Heptadecanoic Acid, Mitochondrial
   Trans-Delta-2-Heptadecanoic Acid [mitochondria] + H+ [inner mitochondria] -> H+ [mitochondria] + Trans-Delta-2-Heptadecanoic Acid [cytosol]
   Genes: Ucp1

4402. Transport of Trans-Delta-2-Heptadecanoic Acid, Extracellular
   ATP [cytosol] + H2O [cytosol] + Trans-Delta-2-Heptadecanoic Acid [cytosol] -> ADP [cytosol] + H+ [cytosol] + Pi [cytosol] + Trans-Delta-2-Heptadecanoic Acid [extracellular]

4403. Transport of Trans, Cis, Cis-2, 11, 14-Eicosatrienoic Acid
   ATP [cytosol] + H2O [cytosol] + Trans,Cis,Cis-2,11,14-Eicosatrienoic Acid [cytosol] -> ADP [cytosol] + H+ [cytosol] + Pi [cytosol] + Trans,Cis,Cis-2,11,14-Eicosatrienoic Acid [extracellular]

4404. Transport of 5, 8, 11, 14, 17-Eicosapentenoic Acid, Mitochondrial
   5,8,11,14,17-Eicosapentenoic Acid [mitochondria] + H+ [inner mitochondria] -> H+ [mitochondria] + 5,8,11,14,17-Eicosapentenoic Acid [cytosol]
   Genes: Ucp1

4405. Transport of 5, 8, 11, 14, 17-Eicosapentenoic Acid, Extracellular Space
   ATP [cytosol] + H2O [cytosol] + 5,8,11,14,17-Eicosapentenoic Acid [cytosol] -> ADP [cytosol] + H+ [cytosol] + Pi [cytosol] + 5,8,11,14,17-Eicosapentenoic Acid [extracellular]

4406. Transport of Isobutyrylglycine into Cytosol
   isobutyrylglycine [mitochondria] -> isobutyrylglycine [cytosol]

4407. Transport of Isobutyrylglycine into Extracellular Space, EC 3.1.2.2
   isobutyrylglycine [cytosol] -> isobutyrylglycine [extracellular]

4408. Transport of 15(R)-HEPE, Endoplasmatic Reticulum, Active Transport
   15(R)-HEPE [endoplasmic reticulum] + ATP [endoplasmic reticulum] + H2O [endoplasmic reticulum] -> 15(R)-HEPE [cytosol] + ADP [endoplasmic reticulum] + H+ [endoplasmic reticulum] + Pi [endoplasmic reticulum]

4409. Transport of 15(R)-HEPE, Extracellular Space, Active Transport, EC 3.1.2.2
   15(R)-HEPE [cytosol] + ATP [cytosol] + H2O [cytosol] -> ADP [cytosol] + H+ [cytosol] + Pi [cytosol] + 15(R)-HEPE [extracellular]

4410. Transport of 12 Hydroxy Arachidonic Acid, Endoplasmatic Reticulum, Active Transport
   12-hydroxy-arachidonate [endoplasmic reticulum] + ATP [endoplasmic reticulum] + H2O [endoplasmic reticulum] -> ADP [endoplasmic reticulum] + H+ [endoplasmic reticulum] + Pi [endoplasmic reticulum] + 12-hydroxy-arachidonate [cytosol]

4411. Transport of 12 Hydroxy Arachidonic Acid, Extracellular Space, Active Transport
   ATP [cytosol] + H2O [cytosol] + 12-hydroxy-arachidonate [cytosol] -> ADP [cytosol] + H+ [cytosol] + Pi [cytosol] + 12-hydroxy-arachidonate [extracellular]

4412. Transport of 18 Hydroxy Arachidonic Acid, Endoplasmatic Reticulum, Active Transport
   18-hydroxy-arachidonate [endoplasmic reticulum] + ATP [endoplasmic reticulum] + H2O [endoplasmic reticulum] -> ADP [endoplasmic reticulum] + H+ [endoplasmic reticulum] + Pi [endoplasmic reticulum] + 18-hydroxy-arachidonate [cytosol]

4413. Transport of 18 Hydroxy Arachidonic Acid, Extracellular Space, Active Transport
   ATP [cytosol] + H2O [cytosol] + 18-hydroxy-arachidonate [cytosol] -> ADP [cytosol] + H+ [cytosol] + Pi [cytosol] + 18-hydroxy-arachidonate [extracellular]

4414. Transport of Squalene, Endoplasmatic Reticulum, within Chylomicron
   squalene [endoplasmic reticulum] -> squalene [cytosol]

4415. Transport of Squalene, Extracellular Space, within Chylomicron
   squalene [cytosol] -> squalene [extracellular]

4416. Transport of 16Alpha-Hydroxydehydroepiandrosterone, Endoplasmatic Reticulum
   16alpha-hydroxydehydroepiandrosterone [endoplasmic reticulum] + ATP [cytosol] + H2O [cytosol] -> ADP [cytosol] + H+ [cytosol] + Pi [cytosol] + 16alpha-hydroxydehydroepiandrosterone [cytosol]